Path2Models BMID000000142178: Phosphonate and phosphinate metabolism
Organism: butyrate-producing bacterium SSC/2
1 reaction and 1 gene.
The model assigns no subsystems; reactions are grouped by the KEGG pathway of their KEGG reaction, so a group may be only a fragment of its pathway. Arrows are two-way because the pipeline did not curate directions.

reaction | equation | compartment | EC | gene rule | PMID
acetyl-CoA:demethylphosphinothricin N-acetyltransferase | H(+) + CoA + N-acetyl demethylphosphinothricin <-> acetyl-CoA(4-) + demethyl-phosphinothricin | intracellular | 2.3.1.- | CL2_15720 | -